A KEGG organism pathway
Organism: Rhizobium sp. SL42 (Prokaryotes > Bacteria > Alphaproteobacteria > Rhizobium)
Derived from the reference map by orthology, which does not show that the pathway is active here.
Only part of this genome's gene assignments is listed here.

[Genes]
  secE (IM739_10695): preprotein translocase subunit SecE [K03073]
  secG (IM739_12105): preprotein translocase subunit SecG [K03075]

This pathway is Bacterial secretion system - Rhizobium sp. SL42.
KEGG pathway rhiu03070
Class: Environmental Information Processing > Membrane transport
